241209_NGAM_coef_update_GAM (AzizBenA/iABA974_SoF1_GEM): Aromatic Compounds Degradation, B Ketoadipate pathway
Organism: an organism or community that the file does not name
10 reactions and 9 genes.
The model file names no subsystems; reactions are grouped by the subsystem or pathway that their identifiers have in BiGG, VMH, KEGG or MetaCyc, so a group may be only a fragment of its pathway.

1. Catechol 1,2-dioxygenase;, EC 1.13.11.1
   Catechol + O2 => Cis,cis-Muconate + 2 H+  (cytosol)
   Genes: AAFOLC_01860
   Rhea 23852, 23853; KEGG R00817; MetaNetX MNXR96458

2. Muconate cycloisomerase, EC 5.5.1.1
   Cis,cis-Muconate + H+ <=> Mucolactone  (cytosol)
   Rhea 10640, 10641; KEGG R03959; MetaNetX MNXR101764

3. Mucolactone isomerase, EC 5.3.3.4
   Mucolactone <=> 5-Oxo-4,5-dihydrofuran-2-acetate  (cytosol)
   Genes: AAFOLC_07065
   Rhea 31123, 31124; KEGG R04260; MetaNetX MNXR101766

4. 3-oxoadipate enol-lactone hydrolase, EC 3.1.1.24
   5-Oxo-4,5-dihydrofuran-2-acetate + H2O => 3-Oxoadipate + H+  (cytosol)
   Genes: AAFOLC_10850 or AAFOLC_16855
   Rhea 10184, 10185; KEGG R02991; MetaNetX MNXR102247

5. 3-oxoadipate CoA-transferase, EC 2.8.3.6
   3-Oxoadipate + Succinyl-CoA => 3-Oxoadipyl-CoA + Succinate  (cytosol)
   Genes: AAFOLC_07070 and AAFOLC_07075
   Rhea 12048, 12049; KEGG R02990; MetaNetX MNXR94940

6. VanillinNAD oxidoreductase, EC 1.2.1.67
   H2O + Nicotinamide adenine dinucleotide + Vanillin => 2 H+ + Nicotinamide adenine dinucleotide - reduced + Vanillate  (cytosol)
   Genes: AAFOLC_10255
   Rhea 13309, 13310; KEGG R05699; MetaNetX MNXR105208

7. Vanillateoxygen oxidoreductase  demethylating, EC 1.14.13.82
   H+ + Nicotinamide adenine dinucleotide - reduced + O2 + Vanillate => 3,4-Dihydroxybenzoate + Formaldehyde + H2O + Nicotinamide adenine dinucleotide  (cytosol)
   Genes: AAFOLC_10410
   Rhea 13021, 13022; KEGG R05274; MetaNetX MNXR105212

8. Protocatechuate 3 4 dioxygenase, EC 1.13.11.3
   3,4-Dihydroxybenzoate + O2 => Cis,cis-Butadiene-1,2,4-tricarboxylate + 2 H+  (cytosol)
   Rhea 10084, 10085; KEGG R01631; MetaNetX MNXR102399

9. 3 carboxy cis cis muconate cycloisomerase, EC 5.5.1.2
   Cis,cis-Butadiene-1,2,4-tricarboxylate + H+ => 4-Carboxymuconolactone  (cytosol)
   Rhea 23656, 23657; KEGG R03307; MetaNetX MNXR101765

10. 4-CARBOXYMUCONOLACTONE-DECARBOXYLASE-RXN, EC 4.1.1.44
   4-Carboxymuconolactone + H+ => 5-Oxo-4,5-dihydrofuran-2-acetate + CO2  (cytosol)
   Genes: AAFOLC_16940
   KEGG R03470; MetaNetX MNXR94999